Ubiquinone and other terpenoid-quinone biosynthesis in an organism or community that the file does not name
Subsystem of bin19.mdl (vicru93/Community-scale-metabolic-modelling-in-AD), a genome-scale metabolic model of an organism or community that the file does not name. It holds 9 reactions and 2 genes.
The model file names no subsystems; reactions are grouped by the subsystem or pathway that their identifiers have in BiGG, VMH, KEGG or MetaCyc, so a group may be only a fragment of its pathway.

1. L-Tyrosine:2-oxoglutarate aminotransferase, EC 2.6.1.9, 2.6.1.5, 2.6.1.57, 2.6.1.1
   2-Oxoglutarate + L-Tyrosine <-> L-Glutamate + p-hydroxyphenylpyruvate  (cytosol)
   Genes: bin19.fa_assembly.RAST.CDS.1777_mRNA and bin19.fa_assembly.RAST.CDS.1777

2. all-trans-octaprenyl-diphosphate:4-hydroxybenzoate 3-octaprenyltransferase, EC 2.5.1.39, 2.5.1.-
   4-Hydroxybenzoate + Farnesylfarnesylgeraniol -> 3-Octaprenyl-4-hydroxybenzoate + PPi + H+  (cytosol)

3. 3-octaprenyl-4-hydroxybenzoate carboxy-lyase, EC 4.1.1.-
   H+ + 3-Octaprenyl-4-hydroxybenzoate -> CO2 + 2-Octaprenylphenol  (cytosol)

4. Chorismate hydroxymutase, EC 5.4.4.2, 5.4.99.6
   Chorismate -> Isochorismate  (cytosol)

5. 2-succinyl-5-enolpyruvyl-6-hydroxy-3-cyclohexene-1-carboxylate synthase, EC 2.2.1.9
   Isochorismate + 2-Oxoglutarate + H+ -> CO2 + 2-Succinyl-5-enolpyruvyl-6-hydroxy-3-cyclohexene-1-carboxylate  (cytosol)

6. 2-succinyl-6-hydroxy-2,4-cyclohexadiene-1-carboxylate synthase, EC 4.2.99.20
   2-Succinyl-5-enolpyruvyl-6-hydroxy-3-cyclohexene-1-carboxylate -> SHCHC + Pyruvate  (cytosol)

7. (1R,6R)-6-hydroxy-2-succinylcyclohexa-2,4-diene-1-carboxylate hydrolyase (2-succinylbenzoate-forming), EC 4.2.1.113
   SHCHC -> H2O + Succinylbenzoate  (cytosol)

8. O-Succinylbenzoate:CoA ligase (AMP-forming), EC 6.2.1.26
   Succinylbenzoate + ATP + CoA -> PPi + AMP + H+ + Succinylbenzoyl-CoA  (cytosol)

9. S-adenosyl-L-methionine:3-(all-trans-octaprenyl)benzene-1,2-diol 2-O-methyltransferase, EC 2.1.1.222
   S-Adenosyl-L-methionine + 2-Octaprenyl-6-hydroxyphenol -> S-Adenosyl-homocysteine + H+ + 2-Octaprenyl-6-methoxyphenol  (cytosol)

Genes: bin19.fa_assembly.RAST.CDS.1777_mRNA, bin19.fa_assembly.RAST.CDS.1777